One subsystem of SRR9274600.asm1 (Gibbons-Lab/2021_microbiome_course_data), a genome-scale metabolic model of an organism or community that the file does not name: 5 reactions and 5 genes.
The model file names no subsystems; reactions are grouped by the subsystem or pathway that their identifiers have in BiGG, VMH, KEGG or MetaCyc, so a group may be only a fragment of its pathway.

1. Malic enzyme (NAD), EC 1.1.1.38, 1.1.1.39
   L-Malate + NAD+ -> CO2 + NADH + Pyruvate  (cytosol)
   Genes: k141_75_88

2. Malic enzyme (NADP), EC 1.1.1.40
   L-Malate + NADP+ -> CO2 + NADPH + Pyruvate  (cytosol)
   Genes: k141_75_88

3. Inorganic diphosphatase, EC 3.6.1.1
   H2O + Diphosphate -> H+ + 2 Phosphate  (cytosol)
   Genes: k141_195_27 or k141_19_16 or k141_21_90

4. Inorganic triphosphatase, EC 3.6.1.25
   H2O + Inorganic triphosphate -> H+ + Phosphate + Diphosphate  (cytosol)
   Genes: k141_195_27

5. Phosphoenolpyruvate carboxykinase, EC 4.1.1.49
   ATP + Oxaloacetate -> ADP + CO2 + Phosphoenolpyruvate  (cytosol)
   Genes: k141_147_28

Genes: k141_75_88, k141_195_27, k141_19_16, k141_21_90, k141_147_28

Subsystem: Anaplerotic Reactions